Model Exported from COBRA Toolbox (hongzhonglu/yeast_GEM_multi_omics_analysis): Glyoxylate and dicarboxylate metabolism
Organism: Saccharomyces cerevisiae S288C
7 reactions and 3 genes.

1. catalase (r_0255)
   2 hydrogen peroxide → 2 H2O + oxygen  (cytoplasm)
   Genes: CTT1 [YGR088W]
   Note: KEGG ID curated (PR #220)

2. catalase (r_0256)
   2 hydrogen peroxide → 2 H2O + oxygen  (cytoplasm)
   Genes: CTA1 [YDR256C]

3. formate dehydrogenase (r_0445)
   formate + NAD → carbon dioxide + NADH  (cytoplasm)
   Genes: FDH1 [YOR388C]

4. 2-phosphoglycolate phosphohydrolase (r_4350)
   H2O + 2-phosphoglycolate → phosphate + glycolate  (cytoplasm)

5. 3-oxalomalate glyoxylate-lyase (oxaloacetate-forming) (r_4410)
   3-oxalomalate(3-) ⇌ glyoxylate + oxaloacetate  (cytoplasm)

6. seed:rxn00681 (r_4571)
   coenzyme A + H+ + 2-hydroxyglutarate ⇌ glyoxylate + H2O + propionyl-CoA  (cytoplasm)
   Note: metabolites observed in metabolomics data (PR #156) | model.S(400,3932) curated (PR #222) | model.S(601,3932) curated (PR #222) | model.S(610,3932) curated (PR #222)

7. malate/beta-methylmalate synthase (r_4582)
   glyoxylate + H2O + propionyl-CoA → coenzyme A + H+ + (2R,3S)-3-methylmalate  (cytoplasm)
   Note: metabolites observed in metabolomics data (PR #156)

Genes: CTT1, CTA1, FDH1